AGORA2 Campylobacter coli 111 3: Lysine metabolism
Organism: Campylobacter coli 111 3
15 reactions and 20 genes.

- N2-Acetyl-L-aminoadipyl-delta-phosphate + NADPH -> N2-Acetyl-L-aminoadipate semialdehyde + NADP+ + phosphate in the cytosol. Lysine biosynthesis AAA pathway 2/AcetylCoA to Lysine, encoded by CCO1_RS08295 or WP_002780035.1. MetaNetX MNXR22677.
- H2O + Lysopine + NADP+ <-> H+ + L-lysine + NADPH + Pyruvate in the cytosol. N2-(D-1-carboxylethyl)-L-lysine:NADP+ oxidoreductase (L-lysine-forming), encoded by WP_002780246.1 or CCO1_RS07640.
- H+ + L-lysine -> 1,5-Diaminopentane + CO2 in the cytosol. lysine decarboxylase (EC 4.1.1.18), encoded by speA [WP_002776646.1] or CCO1_RS08195. MetaNetX MNXR3346.
- H2O + NAD+ + L-saccharopinate(1-) <-> 2-Oxoglutarate + H+ + L-lysine + NADH in the cytosol. N6-(L-1,3-Dicarboxypropyl)-L-lysine:NAD+ oxidoreductase (EC 1.5.1.7), encoded by WP_002781065.1. MetaNetX MNXR4761.
- 2-Oxoglutarate + N6-Acetyl-LL-2,6-diaminoheptanedioate <-> N Acetyl L 2 amino 6 oxopimelate + L-glutamate in the cytosol. Acetyl-L,L-diaminopimelate aminotransferase (EC 2.6.1.-), encoded by 887280.3.736.peg. MetaNetX MNXR36038.
- H2O + NAD+ + L-saccharopinate(1-) <-> L-allysine + L-glutamate + H+ + NADH in the cytosol. N6-(L-1,3-Dicarboxypropyl)-L-lysine:NAD+ oxidoreductase, encoded by WP_002778575.1. MetaNetX MNXR70279.
- 2-Oxoglutarate + N-Succinyl-LL-2,6-diaminoheptanedioate <-> L-glutamate + N-Succinyl-2-L-amino-6-oxoheptanedioate in the cytosol. succinyldiaminopimelate transaminase (EC 2.6.1.17), encoded by 887280.3.1331_8.peg. MetaNetX MNXR32377.
- L-Aspartate 4-semialdehyde + Pyruvate <-> 4-hydroxy-tetrahydrodipicolinate + H2O + H+ in the cytosol. 4-hydroxy-tetrahydrodipicolinate synthase, encoded by 887280.3.292.peg.
- 4-hydroxy-tetrahydrodipicolinate + H+ + NADH <-> H2O + NAD+ + 2,3,4,5-Tetrahydrodipicolinate in the cytosol. 4-hydroxy-tetrahydrodipicolinate reductase, encoded by 887280.3.1317.peg.
- H2O + Succinyl-CoA + 2,3,4,5-Tetrahydrodipicolinate -> CoA + N-Succinyl-2-L-amino-6-oxoheptanedioate in the cytosol. tetrahydrodipicolinate succinylase (EC 2.3.1.117), encoded by 887280.3.992.peg. MetaNetX MNXR5036.
- H2O + N6-Acetyl-LL-2,6-diaminoheptanedioate <-> LL-2,6-Diaminoheptanedioate + Acetate in the cytosol. N-acetyl-L,L-diaminopimelate deacetylase (EC 3.5.1.47), encoded by 887280.3.755_17.peg. MetaNetX MNXR6536.
- LL-2,6-Diaminoheptanedioate <-> meso-2,6-Diaminoheptanedioate in the cytosol. diaminopimelate epimerase (EC 5.1.1.7), encoded by CCO1_RS05065 or WP_002780997.1. MetaNetX MNXR1432.
- meso-2,6-Diaminoheptanedioate + H+ -> CO2 + L-lysine in the cytosol. diaminopimelate decarboxylase (EC 4.1.1.20), encoded by CCO1_RS02690 or WP_004285063.1. MetaNetX MNXR1430.
- H2O + N-Succinyl-LL-2,6-diaminoheptanedioate -> LL-2,6-Diaminoheptanedioate + Succinate in the cytosol. succinyl-diaminopimelate desuccinylase (EC 3.5.1.18), encoded by 887280.3.260.peg. MetaNetX MNXR4792.
- 2-oxoadipate(2-) + NAD+ + Ammonium <-> 2-aminomuconate(2-) + H2O + H+ + NADH in the cytosol. rxn01421, encoded by WP_002781192.1.